A KEGG organism pathway
Organism: Beutenbergia cavernae (Prokaryotes > Bacteria > Actinomycetota > Beutenbergia) (part 2 of 2)
Projected from a reference pathway through KEGG orthologs, so not all of it need apply to this organism.

[Further reactions]
Uroporphyrinogen III <=> Precorrin 2. 2 S-Adenosyl-L-methionine + Uroporphyrinogen III <=> 2 S-Adenosyl-L-homocysteine + Precorrin 2 (R03194, EC 2.1.1.107). Catalysed by uroporphyrin-III C-methyltransferase / precorrin-2 dehydrogenase / sirohydrochlorin ferrochelatase: Bcav_2797.
Precorrin 2 <=> Sirohydrochlorin. Precorrin 2 + NAD+ <=> Sirohydrochlorin + NADH + H+ (R03947, EC 1.3.1.76). Catalysed by uroporphyrin-III C-methyltransferase / precorrin-2 dehydrogenase / sirohydrochlorin ferrochelatase: Bcav_2797.
3-Phospho-D-glycerate <=> 3-Phosphonooxypyruvate. 3-Phospho-D-glycerate + NAD+ <=> 3-Phosphonooxypyruvate + NADH + H+ (R01513, EC 1.1.1.95). Catalysed by D-3-phosphoglycerate dehydrogenase / 2-oxoglutarate reductase: Bcav_1686, Bcav_2429.
D-Fructose 6-phosphate <=> D-Erythrose 4-phosphate. D-Fructose 6-phosphate + Orthophosphate <=> Acetyl phosphate + D-Erythrose 4-phosphate + H2O (R00761, EC 4.1.2.22). Catalysed by xylulose-5-phosphate/fructose-6-phosphate phosphoketolase: Bcav_3047.
D-Fructose 6-phosphate <=> D-Fructose 1,6-bisphosphate. Diphosphate + D-Fructose 6-phosphate <=> Orthophosphate + D-Fructose 1,6-bisphosphate (R00764, EC 2.7.1.90). Catalysed by diphosphate-dependent phosphofructokinase: Bcav_1905.
D-Ribose 5-phosphate <=> 5-Phospho-alpha-D-ribose 1-diphosphate. ATP + D-Ribose 5-phosphate <=> AMP + 5-Phospho-alpha-D-ribose 1-diphosphate (R01049, EC 2.7.6.1). Catalysed by ribose-phosphate pyrophosphokinase: Bcav_0131, Bcav_0987.
L-Serine <=> O-Acetyl-L-serine. L-Serine + Acetyl-CoA <=> O-Acetyl-L-serine + CoA (R00586, EC 2.3.1.30). Catalysed by serine O-acetyltransferase: Bcav_2610.
Hydrogen sulfide + O-Acetyl-L-serine <=> Acetate + L-Cysteine. O-Acetyl-L-serine + Hydrogen sulfide <=> L-Cysteine + Acetate (R00897, EC 2.5.1.47). Catalysed by cysteine synthase: Bcav_0577, Bcav_2609.
L-Serine <=> 5,10-Methylenetetrahydromethanopterin. L-Serine + 5,6,7,8-Tetrahydromethanopterin <=> 5,10-Methylenetetrahydromethanopterin + Glycine + H2O (R09099, EC 2.1.2.1). Catalysed by glycine hydroxymethyltransferase: Bcav_2989.
2-Phospho-D-glycerate <=> 3-Phospho-D-glycerate (R01518, EC 5.4.2.11). Catalysed by 2,3-bisphosphoglycerate-dependent phosphoglycerate mutase: Bcav_0732, Bcav_3664.
alpha-D-Glucose 6-phosphate <=> beta-D-Fructose 6-phosphate (R02740, EC 5.3.1.9). Catalysed by glucose-6-phosphate isomerase: Bcav_0292.
2,3-Dihydroxytoluene <=> 2-Hydroxy-6-keto-2,4-heptadienoate. 2,3-Dihydroxytoluene + Oxygen <=> 2-Hydroxy-6-keto-2,4-heptadienoate (R04089, EC 1.13.11.2). Catalysed by catechol 2,3-dioxygenase: Bcav_0474.
D-Gluconic acid <=> 6-Phospho-D-gluconate. ATP + D-Gluconic acid <=> ADP + 6-Phospho-D-gluconate (R01737, EC 2.7.1.12). Catalysed by gluconokinase: Bcav_0365.
2-Keto-D-gluconic acid <=> 6-Phospho-2-dehydro-D-gluconate. ATP + 2-Keto-D-gluconic acid <=> ADP + 6-Phospho-2-dehydro-D-gluconate (R02658, EC 2.7.1.13). Catalysed by dehydrogluconokinase: Bcav_1626.
2-Dehydro-3-deoxy-D-gluconate <=> (4S)-4,6-Dihydroxy-2,5-dioxohexanoate. 2-Dehydro-3-deoxy-D-gluconate + NAD+ <=> (4S)-4,6-Dihydroxy-2,5-dioxohexanoate + NADH + H+ (R01542, EC 1.1.1.127). Catalysed by 2-dehydro-3-deoxy-D-gluconate 5-dehydrogenase: Bcav_0642.
L-Aspartate 4-semialdehyde <=> (2S,4S)-4-Hydroxy-2,3,4,5-tetrahydrodipicolinate. L-Aspartate 4-semialdehyde + Pyruvate <=> (2S,4S)-4-Hydroxy-2,3,4,5-tetrahydrodipicolinate + H2O (R10147, EC 4.3.3.7). Catalysed by 4-hydroxy-tetrahydrodipicolinate synthase: Bcav_0868, Bcav_1435, Bcav_1512, Bcav_1978, Bcav_2144, Bcav_2466, Bcav_3445, Bcav_3771.
3-Oxopimeloyl-CoA <=> Glutaryl-CoA. 3-Oxopimeloyl-CoA + CoA <=> Glutaryl-CoA + Acetyl-CoA (R05586, EC 2.3.1.16). Catalysed by acetyl-CoA acyltransferase: Bcav_1961.
Xanthine <=> Urate. Xanthine + NAD+ + H2O <=> Urate + NADH + H+ (R02103, EC 1.17.1.4). Catalysed by xanthine dehydrogenase small subunit: Bcav_1676.
Ammonia <=> L-Glutamine. ATP + L-Glutamate + Ammonia <=> ADP + Orthophosphate + L-Glutamine (R00253, EC 6.3.1.2). Catalysed by glutamine synthetase: Bcav_1849, Bcav_1855.
Acrylic acid <=> Acrylamide. Acrylic acid + Ammonia <=> Acrylamide + H2O (R05551, EC 3.5.1.4). Catalysed by amidase: Bcav_3669.
3'-Phosphoadenylyl sulfate <=> Adenylyl sulfate. 3'-Phosphoadenylyl sulfate + H2O <=> Adenylyl sulfate + Orthophosphate (R00508, EC 3.1.3.7). Catalysed by 3'(2'), 5'-bisphosphate nucleotidase: Bcav_3118.
O-Succinyl-L-homoserine + Hydrogen sulfide <=> L-Homocysteine + Succinate (R01288, EC 2.5.1.48, 2.5.1.-). Catalysed by cystathionine gamma-synthase: Bcav_1055, Bcav_1594; O-succinylhomoserine sulfhydrylase: Bcav_0513.
Thiosulfate <=> Sulfite. Thiosulfate + Cyanide ion <=> Sulfite + Thiocyanate (R01931, EC 2.8.1.1). Catalysed by thiosulfate/3-mercaptopyruvate sulfurtransferase: Bcav_2652, Bcav_3069.
Carbamoyl phosphate <=> Ammonia + CO2. ATP + Ammonia + HCO3- <=> ADP + Carbamoyl phosphate + H2O (R00150, EC 2.7.2.2). Catalysed by carbamate kinase: Bcav_0583.
D-Glucose 1-phosphate <=> UDP-glucose. UTP + D-Glucose 1-phosphate <=> Diphosphate + UDP-glucose (R00289, EC 2.7.7.9). Catalysed by UTP--glucose-1-phosphate uridylyltransferase: Bcav_2111.
UDP-glucose <=> UDP-glucuronate. UDP-glucose + H2O + 2 NAD+ <=> UDP-glucuronate + 2 NADH + 2 H+ (R00286, EC 1.1.1.22). Catalysed by UDPglucose 6-dehydrogenase: Bcav_1006, Bcav_1163.
O-Phospho-L-serine <=> L-Serine. O-Phospho-L-serine + H2O <=> L-Serine + Orthophosphate (R00582, EC 3.1.3.3). Catalysed by phosphoserine phosphatase: Bcav_2319.
Ethanol <=> Acetaldehyde. Ethanol + NAD+ <=> Acetaldehyde + NADH + H+ (R00754, EC 1.1.1.1). Catalysed by alcohol dehydrogenase: Bcav_3663.
D-Fructose 1-phosphate <=> Glycerone phosphate. D-Fructose 1-phosphate <=> Glycerone phosphate + D-Glyceraldehyde (R02568, EC 4.1.2.13). Catalysed by fructose-bisphosphate aldolase, class II: Bcav_3536, Bcav_3640.
alpha-D-Glucose <=> beta-D-Glucose (R01602, EC 5.1.3.3). Catalysed by aldose 1-epimerase: Bcav_1278.
D-Glucono-1,5-lactone <=> D-Gluconic acid. D-Glucono-1,5-lactone + H2O <=> D-Gluconic acid (R01519, EC 3.1.1.17). Catalysed by gluconolactonase: Bcav_0231, Bcav_1414.
beta-D-Glucose <=> beta-D-Glucose 6-phosphate. ATP + beta-D-Glucose <=> ADP + beta-D-Glucose 6-phosphate (R01600, EC 2.7.1.2). Catalysed by glucokinase: Bcav_0438, Bcav_1902, Bcav_3538, Bcav_3770.
beta-D-Glucose <=> beta-D-Glucose 6-phosphate. Polyphosphate + beta-D-Glucose <=> Polyphosphate + beta-D-Glucose 6-phosphate (R02187, EC 2.7.1.63). Catalysed by polyphosphate glucokinase: Bcav_1845, Bcav_3110.
alpha-D-Glucose <=> alpha-D-Glucose 6-phosphate. ATP + alpha-D-Glucose <=> ADP + alpha-D-Glucose 6-phosphate (R01786, EC 2.7.1.2). Catalysed by glucokinase: Bcav_0438, Bcav_1902, Bcav_3538, Bcav_3770.
alpha-D-Glucose <=> alpha-D-Glucose 6-phosphate. Polyphosphate + alpha-D-Glucose <=> Polyphosphate + alpha-D-Glucose 6-phosphate (R02189, EC 2.7.1.63). Catalysed by polyphosphate glucokinase: Bcav_1845, Bcav_3110.
D-Glucose 1-phosphate <=> alpha-D-Glucose 6-phosphate (R00959, EC 5.4.2.2). Catalysed by phosphoglucomutase: Bcav_0373.
myo-Inositol <=> 2,4,6/3,5-Pentahydroxycyclohexanone. myo-Inositol + NAD+ <=> 2,4,6/3,5-Pentahydroxycyclohexanone + NADH + H+ (R01183, EC 1.1.1.18). Catalysed by myo-inositol 2-dehydrogenase / D-chiro-inositol 1-dehydrogenase: Bcav_0731.
2,4,6/3,5-Pentahydroxycyclohexanone <=> 3D-3,5/4-Trihydroxycyclohexane-1,2-dione. 2,4,6/3,5-Pentahydroxycyclohexanone <=> 3D-3,5/4-Trihydroxycyclohexane-1,2-dione + H2O (R02782, EC 4.2.1.44). Catalysed by inosose dehydratase: Bcav_0730.
3D-3,5/4-Trihydroxycyclohexane-1,2-dione <=> 5-Deoxy-D-glucuronate. 3D-3,5/4-Trihydroxycyclohexane-1,2-dione + H2O <=> 5-Deoxy-D-glucuronate (R08603, EC 3.7.1.22). Catalysed by 3D-(3,5/4)-trihydroxycyclohexane-1,2-dione acylhydrolase (decyclizing): Bcav_0728.
5-Deoxy-D-glucuronate <=> 2-Deoxy-5-keto-D-gluconic acid (R08503, EC 5.3.1.30). Catalysed by 5-deoxy-glucuronate isomerase: Bcav_0727.
2-Deoxy-5-keto-D-gluconic acid <=> 2-Deoxy-5-keto-D-gluconic acid 6-phosphate. 2-Deoxy-5-keto-D-gluconic acid + ATP <=> 2-Deoxy-5-keto-D-gluconic acid 6-phosphate + ADP (R05661, EC 2.7.1.92). Catalysed by 5-dehydro-2-deoxygluconokinase: Bcav_0725, Bcav_4189.
Benzoyl phosphate <=> Benzoate. Benzoyl phosphate + H2O <=> Benzoate + Orthophosphate (R01421, EC 3.6.1.7). Catalysed by acylphosphatase: Bcav_0496.
D-Glucuronate <=> D-Fructuronate (R01482, EC 5.3.1.12). Catalysed by glucuronate isomerase: Bcav_3312.
Pyridoxine <=> Pyridoxal. Pyridoxine + NADP+ <=> Pyridoxal + NADPH + H+ (R01708, EC 1.1.1.65). Catalysed by pyridoxine 4-dehydrogenase: Bcav_0425.
Pyridoxamine <=> Pyridoxal. Pyridoxamine + H2O + Oxygen <=> Pyridoxal + Ammonia + Hydrogen peroxide (R01710, EC 1.4.3.5). Catalysed by pyridoxamine 5'-phosphate oxidase: Bcav_0497, Bcav_3790.
Pyridoxine <=> Pyridoxal. Pyridoxine + Oxygen <=> Pyridoxal + Hydrogen peroxide (R01711, EC 1.4.3.5). Catalysed by pyridoxamine 5'-phosphate oxidase: Bcav_0497, Bcav_3790.
L-Homoserine <=> O-Phospho-L-homoserine. ATP + L-Homoserine <=> ADP + O-Phospho-L-homoserine (R01771, EC 2.7.1.39). Catalysed by homoserine kinase: Bcav_1283; homoserine kinase type II: Bcav_0327.
O-Phospho-L-homoserine <=> L-Threonine. O-Phospho-L-homoserine + H2O <=> L-Threonine + Orthophosphate (R01466, EC 4.2.3.1). Catalysed by threonine synthase: Bcav_1282.
L-Threonine <=> Glycine. L-Threonine <=> Glycine + Acetaldehyde (R00751, EC 4.1.2.48). Catalysed by threonine aldolase: Bcav_0329.
L-Homoserine <=> L-Aspartate 4-semialdehyde. L-Homoserine + NAD+ <=> L-Aspartate 4-semialdehyde + NADH + H+ (R01773, EC 1.1.1.3). Catalysed by homoserine dehydrogenase: Bcav_1281.
L-Homoserine <=> L-Aspartate 4-semialdehyde. L-Homoserine + NADP+ <=> L-Aspartate 4-semialdehyde + NADPH + H+ (R01775, EC 1.1.1.3). Catalysed by homoserine dehydrogenase: Bcav_1281.
L-Homoserine <=> O-Succinyl-L-homoserine. Succinyl-CoA + L-Homoserine <=> CoA + O-Succinyl-L-homoserine (R01777, EC 2.3.1.46). Catalysed by homoserine O-acetyltransferase/O-succinyltransferase: Bcav_0691.
L-Rhamnose <=> L-Rhamnulose (R02437, EC 5.3.1.14). Catalysed by L-rhamnose isomerase / sugar isomerase: Bcav_3624.
L-Rhamnulose <=> L-Rhamnulose 1-phosphate. ATP + L-Rhamnulose <=> ADP + L-Rhamnulose 1-phosphate (R03014, EC 2.7.1.5). Catalysed by rhamnulokinase: Bcav_3626.
(S)-Lactate <=> Pyruvate. (S)-Lactate + NAD+ <=> Pyruvate + NADH + H+ (R00703, EC 1.1.1.27). Catalysed by L-lactate dehydrogenase: Bcav_2434.
L-Rhamnonate <=> 2-Dehydro-3-deoxy-L-rhamnonate. L-Rhamnonate <=> 2-Dehydro-3-deoxy-L-rhamnonate + H2O (R03774, EC 4.2.1.90). Catalysed by L-rhamnonate dehydratase: Bcav_1685.
2-Dehydro-3-deoxy-L-rhamnonate <=> 2,4-Diketo-3-deoxy-L-fuconate. 2-Dehydro-3-deoxy-L-rhamnonate + NAD+ <=> 2,4-Diketo-3-deoxy-L-fuconate + NADH + H+ (R11339, EC 1.1.1.401). Catalysed by 2-dehydro-3-deoxy-L-rhamnonate dehydrogenase (NAD+): Bcav_0122, Bcav_2984.
2,4-Diketo-3-deoxy-L-fuconate <=> (S)-Lactate. 2,4-Diketo-3-deoxy-L-fuconate + H2O <=> (S)-Lactate + Pyruvate (R10691, EC 3.7.1.26). Catalysed by 2,4-didehydro-3-deoxy-L-rhamnonate hydrolase: Bcav_1479, Bcav_4074.
D-Mannonate <=> D-Fructuronate. D-Mannonate + NAD+ <=> D-Fructuronate + NADH + H+ (R02454, EC 1.1.1.57). Catalysed by fructuronate reductase: Bcav_0601, Bcav_3317.
epsilon-Caprolactone <=> 6-Hydroxyhexanoic acid. epsilon-Caprolactone + H2O <=> 6-Hydroxyhexanoic acid (R03751, EC 3.1.1.17). Catalysed by gluconolactonase: Bcav_0231, Bcav_1414.
4-Hydroxyphenylacetate <=> 3,4-Dihydroxyphenylacetate. 4-Hydroxyphenylacetate + Oxygen + NADH + H+ <=> 3,4-Dihydroxyphenylacetate + NAD+ + H2O (R02698, EC 1.14.14.9). Catalysed by 4-hydroxyphenylacetate 3-monooxygenase: Bcav_0870.
N-Succinyl-LL-2,6-diaminoheptanedioate <=> LL-2,6-Diaminoheptanedioate. N-Succinyl-LL-2,6-diaminoheptanedioate + H2O <=> Succinate + LL-2,6-Diaminoheptanedioate (R02734, EC 3.5.1.18). Catalysed by succinyl-diaminopimelate desuccinylase: Bcav_2929.
LL-2,6-Diaminoheptanedioate <=> meso-2,6-Diaminoheptanedioate (R02735, EC 5.1.1.7). Catalysed by diaminopimelate epimerase: Bcav_2438.
meso-2,6-Diaminoheptanedioate <=> L-Lysine. meso-2,6-Diaminoheptanedioate <=> L-Lysine + CO2 (R00451, EC 4.1.1.20). Catalysed by diaminopimelate decarboxylase: Bcav_1280.
Oxamate + Carbamoyl phosphate <=> Oxalureate. Carbamoyl phosphate + Oxamate <=> Orthophosphate + Oxalureate (R02937, EC 2.1.3.5). Catalysed by oxamate carbamoyltransferase subunit AllF: Bcav_0579.
2-Carboxy-2,5-dihydro-5-oxofuran-2-acetate <=> 2-Oxo-2,3-dihydrofuran-5-acetate. 2-Carboxy-2,5-dihydro-5-oxofuran-2-acetate <=> 2-Oxo-2,3-dihydrofuran-5-acetate + CO2 (R03470, EC 4.1.1.44). Catalysed by 4-carboxymuconolactone decarboxylase: Bcav_4122, Bcav_4132.
D-Allose 6-phosphate <=> D-Allulose 6-phosphate (R09030, EC 5.3.1.6). Catalysed by ribose 5-phosphate isomerase B: Bcav_1505, Bcav_1548, Bcav_2620.
7-Methyl-3-oxo-6-octenoyl-CoA <=> 5-Methylhex-4-enoyl-CoA + Acetyl-CoA. 7-Methyl-3-oxo-6-octenoyl-CoA + CoA <=> 5-Methylhex-4-enoyl-CoA + Acetyl-CoA (R08091, EC 2.3.1.16). Catalysed by acetyl-CoA acyltransferase: Bcav_1961.
5-Methyl-3-oxo-4-hexenoyl-CoA <=> 3-Methylcrotonyl-CoA. 5-Methyl-3-oxo-4-hexenoyl-CoA + CoA <=> 3-Methylcrotonyl-CoA + Acetyl-CoA (R08095, EC 2.3.1.16). Catalysed by acetyl-CoA acyltransferase: Bcav_1961.
O-Phospho-L-serine <=> 3-Phosphonooxypyruvate. O-Phospho-L-serine + 2-Oxoglutarate <=> 3-Phosphonooxypyruvate + L-Glutamate (R04173, EC 2.6.1.52). Catalysed by phosphoserine aminotransferase: Bcav_0880.
2,3,4,5-Tetrahydrodipicolinate <=> (2S,4S)-4-Hydroxy-2,3,4,5-tetrahydrodipicolinate. 2,3,4,5-Tetrahydrodipicolinate + NAD+ + H2O <=> (2S,4S)-4-Hydroxy-2,3,4,5-tetrahydrodipicolinate + NADH + H+ (R04198, EC 1.17.1.8). Catalysed by 4-hydroxy-tetrahydrodipicolinate reductase: Bcav_2472.
2,3,4,5-Tetrahydrodipicolinate <=> (2S,4S)-4-Hydroxy-2,3,4,5-tetrahydrodipicolinate. 2,3,4,5-Tetrahydrodipicolinate + NADP+ + H2O <=> (2S,4S)-4-Hydroxy-2,3,4,5-tetrahydrodipicolinate + NADPH + H+ (R04199, EC 1.17.1.8). Catalysed by 4-hydroxy-tetrahydrodipicolinate reductase: Bcav_2472.
Protoanemonin <=> cis-Acetylacrylate. Protoanemonin + H2O <=> cis-Acetylacrylate (R05510, EC 3.1.1.45). Catalysed by carboxymethylenebutenolidase: Bcav_2276.
2,3,4,5-Tetrahydrodipicolinate <=> N-Succinyl-2-L-amino-6-oxoheptanedioate. Succinyl-CoA + 2,3,4,5-Tetrahydrodipicolinate + H2O <=> CoA + N-Succinyl-2-L-amino-6-oxoheptanedioate (R04365, EC 2.3.1.117). Catalysed by 2,3,4,5-tetrahydropyridine-2,6-dicarboxylate N-succinyltransferase: Bcav_1132.
N-Succinyl-LL-2,6-diaminoheptanedioate <=> N-Succinyl-2-L-amino-6-oxoheptanedioate. N-Succinyl-LL-2,6-diaminoheptanedioate + 2-Oxoglutarate <=> N-Succinyl-2-L-amino-6-oxoheptanedioate + L-Glutamate (R04475, EC 2.6.1.17). Catalysed by acetylornithine/N-succinyldiaminopimelate aminotransferase: Bcav_2370; N-succinyldiaminopimelate aminotransferase: Bcav_2813.
cis-4-Carboxymethylenebut-2-en-4-olide <=> 2-Maleylacetate. cis-4-Carboxymethylenebut-2-en-4-olide + H2O <=> 2-Maleylacetate (R03893, EC 3.1.1.45). Catalysed by carboxymethylenebutenolidase: Bcav_2276.
3-Sulfocatechol <=> 2-Hydroxymuconate. 3-Sulfocatechol + Oxygen + H2O <=> 2-Hydroxymuconate + Sulfite (R07795, EC 1.13.11.2). Catalysed by catechol 2,3-dioxygenase: Bcav_0474.
Chloroacetaldehyde <=> Chloroacetic acid. Chloroacetaldehyde + NAD+ + H2O <=> Chloroacetic acid + NADH + H+ (R05286, EC 1.2.1.3). Catalysed by aldehyde dehydrogenase (NAD+): Bcav_0209.
Chloroacetic acid <=> Glycolate. Chloroacetic acid + H2O <=> Glycolate + Hydrochloric acid (R05287, EC 3.8.1.2). Catalysed by 2-haloacid dehalogenase: Bcav_2047.
trans-3-Chloro-2-propene-1-ol <=> trans-3-Chloroallyl aldehyde. trans-3-Chloro-2-propene-1-ol + NAD+ <=> trans-3-Chloroallyl aldehyde + NADH + H+ (R05233, EC 1.1.1.1). Catalysed by alcohol dehydrogenase: Bcav_3663.
trans-3-Chloroallyl aldehyde <=> trans-3-Chloroacrylic acid. trans-3-Chloroallyl aldehyde + H2O <=> trans-3-Chloroacrylic acid + 2 H+ (R05237, EC 1.2.1.3). Catalysed by aldehyde dehydrogenase (NAD+): Bcav_0209.
cis-3-Chloro-2-propene-1-ol <=> cis-3-Chloroallyl aldehyde. cis-3-Chloro-2-propene-1-ol + NAD+ <=> cis-3-Chloroallyl aldehyde + NADH + H+ (R05234, EC 1.1.1.1). Catalysed by alcohol dehydrogenase: Bcav_3663.
cis-3-Chloroallyl aldehyde <=> cis-3-Chloroacrylic acid. cis-3-Chloroallyl aldehyde + H2O <=> cis-3-Chloroacrylic acid + 2 H+ (R05238, EC 1.2.1.3). Catalysed by aldehyde dehydrogenase (NAD+): Bcav_0209.
3-Vinylcatechol <=> 2-Hydroxy-6-oxoocta-2,4,7-trienoate. 3-Vinylcatechol + Oxygen <=> 2-Hydroxy-6-oxoocta-2,4,7-trienoate (R05404, EC 1.13.11.2). Catalysed by catechol 2,3-dioxygenase: Bcav_0474.
Benzoylacetyl-CoA <=> Benzoyl-CoA. Benzoylacetyl-CoA + CoA <=> Benzoyl-CoA + Acetyl-CoA (R05506, EC 2.3.1.16). Catalysed by acetyl-CoA acyltransferase: Bcav_1961.
Phenylpropanoate <=> cis-3-(Carboxy-ethyl)-3,5-cyclo-hexadiene-1,2-diol. Phenylpropanoate + Oxygen + NADH + H+ <=> cis-3-(Carboxy-ethyl)-3,5-cyclo-hexadiene-1,2-diol + NAD+ (R06782, EC 1.14.12.19). Catalysed by 3-phenylpropionate/trans-cinnamate dioxygenase ferredoxin reductase component: Bcav_2649, Bcav_3010; 3-phenylpropionate/trans-cinnamate dioxygenase ferredoxin component: Bcav_2338.
4-Chlorocatechol <=> 5-Chloro-2-hydroxymuconic semialdehyde. 4-Chlorocatechol + Oxygen <=> 5-Chloro-2-hydroxymuconic semialdehyde (R05406, EC 1.13.11.2). Catalysed by catechol 2,3-dioxygenase: Bcav_0474.
cis-2-Chloro-4-carboxymethylenebut-2-en-1,4-olide <=> 2-Chloromaleylacetate. cis-2-Chloro-4-carboxymethylenebut-2-en-1,4-olide + H2O <=> 2-Chloromaleylacetate (R05511, EC 3.1.1.45). Catalysed by carboxymethylenebutenolidase: Bcav_2276.
trans-4-Carboxymethylenebut-2-en-4-olide <=> 2-Maleylacetate. trans-4-Carboxymethylenebut-2-en-4-olide + H2O <=> 2-Maleylacetate (R06838, EC 3.1.1.45). Catalysed by carboxymethylenebutenolidase: Bcav_2276.
D-Mannonate <=> 2-Dehydro-3-deoxy-D-gluconate. D-Mannonate <=> 2-Dehydro-3-deoxy-D-gluconate + H2O (R05606, EC 4.2.1.8). Catalysed by mannonate dehydratase: Bcav_3719; mannonate dehydratase: Bcav_0909, Bcav_3318.
2,5-Dichloro-carboxymethylenebut-2-en-4-olide <=> 2,5-Dichloro-4-oxohex-2-enedioate. 2,5-Dichloro-carboxymethylenebut-2-en-4-olide + H2O <=> 2,5-Dichloro-4-oxohex-2-enedioate (R06835, EC 3.1.1.45). Catalysed by carboxymethylenebutenolidase: Bcav_2276.
1-Hydroxymethylnaphthalene <=> 1-Naphthaldehyde. 1-Hydroxymethylnaphthalene + NAD+ <=> 1-Naphthaldehyde + NADH + H+ (R06917, EC 1.1.1.1). Catalysed by alcohol dehydrogenase: Bcav_3663.
(2-Naphthyl)methanol <=> 2-Naphthaldehyde. (2-Naphthyl)methanol + NAD+ <=> 2-Naphthaldehyde + NADH + H+ (R06927, EC 1.1.1.1). Catalysed by alcohol dehydrogenase: Bcav_3663.
2-Phenylacetamide <=> Phenylacetic acid. 2-Phenylacetamide + H2O <=> Phenylacetic acid + Ammonia (R02540, EC 3.5.1.4). Catalysed by amidase: Bcav_3669.
Benzamide <=> Benzoate. Benzamide + H2O <=> Benzoate + Ammonia (R05590, EC 3.5.1.4). Catalysed by amidase: Bcav_3669.
5-Fluoromuconolactone <=> 2-Maleylacetate. 5-Fluoromuconolactone + H2O <=> 2-Maleylacetate + Hydrofluoric acid (R08120, EC 3.1.1.45). Catalysed by carboxymethylenebutenolidase: Bcav_2276.
4-Fluoromuconolactone <=> 2-Maleylacetate. 4-Fluoromuconolactone + H2O <=> 2-Maleylacetate + Hydrofluoric acid (R08121, EC 3.1.1.45). Catalysed by carboxymethylenebutenolidase: Bcav_2276.
L-Fucose <=> L-Fucono-1,5-lactone. L-Fucose + NAD+ <=> L-Fucono-1,5-lactone + NADH + H+ (R08926, EC 1.1.1.122). Catalysed by D-threo-aldose 1-dehydrogenase: Bcav_4072.
L-Fucono-1,5-lactone <=> L-Fuconate. L-Fucono-1,5-lactone + H2O <=> L-Fuconate (R10689, EC 3.1.1.120). Catalysed by L-fucono-1,5-lactonase: Bcav_3372.
L-Fuconate <=> 2-Dehydro-3-deoxy-L-fuconate. L-Fuconate <=> 2-Dehydro-3-deoxy-L-fuconate + H2O (R03688, EC 4.2.1.68). Catalysed by L-fuconate dehydratase: Bcav_4070.
2,3,5-Trichlorodienelactone <=> 2,3,5-Trichloromaleylacetate. 2,3,5-Trichlorodienelactone + H2O <=> 2,3,5-Trichloromaleylacetate (R09136, EC 3.1.1.45). Catalysed by carboxymethylenebutenolidase: Bcav_2276.
3-Chloro-2-methyldienelactone <=> 3-Chloro-2-methylmaleylacetate. 3-Chloro-2-methyldienelactone + H2O <=> 3-Chloro-2-methylmaleylacetate (R09220, EC 3.1.1.45). Catalysed by carboxymethylenebutenolidase: Bcav_2276.
2-Chloro-5-methyl-cis-dienelactone <=> 2-Chloro-5-methylmaleylacetate. 2-Chloro-5-methyl-cis-dienelactone + H2O <=> 2-Chloro-5-methylmaleylacetate (R09222, EC 3.1.1.45). Catalysed by carboxymethylenebutenolidase: Bcav_2276.
1D-chiro-Inositol <=> 1-Keto-D-chiro-inositol. 1D-chiro-Inositol + NAD+ <=> 1-Keto-D-chiro-inositol + NADH + H+ (R09951, EC 1.1.1.369). Catalysed by myo-inositol 2-dehydrogenase / D-chiro-inositol 1-dehydrogenase: Bcav_0731.
Methanesulfonic acid <=> Sulfite. Methanesulfonic acid + Reduced FMN + Oxygen <=> FMN + Sulfite + H2O + Formaldehyde (R10206, EC 1.14.14.34, 1.14.14.5). Catalysed by FMN reductase: Bcav_0427, Bcav_1725.
3,24-Dioxocholest-4-en-26-oyl-CoA <=> 3-Oxochol-4-en-24-oyl-CoA. 3,24-Dioxocholest-4-en-26-oyl-CoA + CoA <=> 3-Oxochol-4-en-24-oyl-CoA + Propanoyl-CoA (R13467, EC 2.3.1.16). Catalysed by acetyl-CoA acyltransferase: Bcav_1961.
3,22-Dioxochol-4-en-24-oyl-CoA <=> 3-Oxopregnene-20-carboxyl-CoA. 3,22-Dioxochol-4-en-24-oyl-CoA + CoA <=> 3-Oxopregnene-20-carboxyl-CoA + Acetyl-CoA (R13471, EC 2.3.1.16). Catalysed by acetyl-CoA acyltransferase: Bcav_1961.
3-[(3aS,4S,5R,7aS)-5-Hydroxy-7a-methyl-1-oxooctahydro-1H-inden-4-yl]-3-oxopropanoyl-CoA <=> (3aS,4S,5R,7aS)-5-Hydroxy-7a-methyl-1-oxooctahydro-1H-indene-4-carboxyl-CoA + Acetyl-CoA. 3-[(3aS,4S,5R,7aS)-5-Hydroxy-7a-methyl-1-oxooctahydro-1H-inden-4-yl]-3-oxopropanoyl-CoA + CoA <=> (3aS,4S,5R,7aS)-5-Hydroxy-7a-methyl-1-oxooctahydro-1H-indene-4-carboxyl-CoA + Acetyl-CoA (R13479, EC 2.3.1.16). Catalysed by acetyl-CoA acyltransferase: Bcav_1961.
9-Carboxy-6-methyl-3,7-dioxononanoyl-CoA <=> 7-Carboxy-4-methyl-5-oxoheptanoyl-CoA. 9-Carboxy-6-methyl-3,7-dioxononanoyl-CoA + CoA <=> 7-Carboxy-4-methyl-5-oxoheptanoyl-CoA + Acetyl-CoA (R13483, EC 2.3.1.16). Catalysed by acetyl-CoA acyltransferase: Bcav_1961.

[Other genes on the map]
Bcav_0643: 4-deoxy-L-threo-5-hexosulose-uronateketol-isomer ase [K01815; EC 5.3.1.17]
Bcav_1703: RbsD or FucU transport [K02431; EC 5.1.3.29]

Name of this pathway: Microbial metabolism in diverse environments - Beutenbergia cavernae
KEGG pathway bcv01120

[Modules complete in this genome]
Pentose phosphate pathway (Pentose phosphate cycle) (M00004)
Pentose phosphate pathway, oxidative phase, glucose-6P => ribulose-5P (M00006)
Pentose phosphate pathway, non-oxidative phase, fructose-6P => ribose-5P (M00007)
Dissimilatory nitrate reduction, nitrate => ammonia (M00530)
Phosphate acetyltransferase-acetate kinase pathway, acetyl-CoA => acetate (M00579)
CAM (Crassulacean acid metabolism), dark (M00168)
Methylcitrate cycle (M00982)

[Related pathways]
Glycolysis / Gluconeogenesis; Citrate cycle (TCA cycle); Pentose phosphate pathway; Pentose and glucuronate interconversions; Fructose and mannose metabolism; Ascorbate and aldarate metabolism; Purine metabolism; Glycine, serine and threonine metabolism; Lysine biosynthesis; Lysine degradation; Tyrosine metabolism; Phenylalanine metabolism; Benzoate degradation; Inositol phosphate metabolism; Pyruvate metabolism; Xylene degradation; Chloroalkane and chloroalkene degradation; Naphthalene degradation; Aminobenzoate degradation; Glyoxylate and dicarboxylate metabolism; Styrene degradation; Methane metabolism; Carbon fixation by Calvin cycle; Other carbon fixation pathways; Vitamin B6 metabolism; Nicotinate and nicotinamide metabolism; Pinene, camphor and geraniol degradation; Nitrogen metabolism; Sulfur metabolism; Caprolactam degradation; Steroid degradation
